KBase model GCF_000196615.1: Valine, leucine and isoleucine degradation
Organism: Erwinia billingiae Eb661
7 reactions and 5 genes.
The model file names no subsystems; reactions are grouped by the subsystem or pathway that their identifiers have in BiGG, VMH, KEGG or MetaCyc, so a group may be only a fragment of its pathway.

1. (2S,3S)-3-hydroxy-2-methylbutanoyl-CoA:NAD+ oxidoreductase (rxn02933_c0), EC 1.1.1.178, 1.1.1.35
   NAD + 2-methyl-3-hydroxy-butyryl-CoA <-> NADH + H+ + 2-Methylacetoacetyl-CoA  (cytosol)
   Genes: fadJ and fadB

2. acetyl-CoA:propanoyl-CoA 2-C-acetyltransferase (rxn00676_c0), EC 2.3.1.16, 2.3.1.9
   Acetyl-CoA + Propionyl-CoA <-> CoA + 2-Methylacetoacetyl-CoA  (cytosol)
   Genes: fadA and fadI

3. L-Isoleucine:2-oxoglutarate aminotransferase (rxn01575_c0), EC 2.6.1.42
   2-Oxoglutarate + L-Isoleucine <-> L-Glutamate + 3MOP  (cytosol)
   Genes: EBC_RS02350

4. L-Valine:2-oxoglutarate aminotransferase (rxn00903_c0), EC 2.6.1.42, 2.6.1.6
   2-Oxoglutarate + L-Valine <-> L-Glutamate + 3-Methyl-2-oxobutanoate  (cytosol)
   Genes: EBC_RS02350

5. L-Leucine:2-oxoglutarate aminotransferase (rxn00806_c0), EC 2.6.1.42, 2.6.1.6, 2.6.1.67
   2-Oxoglutarate + L-Leucine <-> L-Glutamate + 4MOP  (cytosol)
   Genes: EBC_RS02350

6. (S)-3-Hydroxyisobutyryl-CoA hydro-lyase (rxn02949_c0), EC 4.2.1.17
   H2O + Methacrylyl-CoA <-> (S)-3-Hydroxyisobutyryl-CoA  (cytosol)
   Genes: fadJ and fadB

7. (2S,3S)-3-Hydroxy-2-methylbutanoyl-CoA hydro-liase (rxn02934_c0), EC 4.2.1.17
   2-methyl-3-hydroxy-butyryl-CoA <-> H2O + Tiglyl-CoA  (cytosol)
   Genes: fadJ and fadB

Genes: fadJ, fadB, EBC_RS02350, fadA, fadI